Pentose phosphate pathway in Clostridioides difficile R20291
Subsystem of Clostridium difficile R20291 (csbl/Jenior_CdifficileGENRE_2021), a genome-scale metabolic model of Clostridioides difficile R20291. It holds 12 reactions and 17 genes.
The model file names no subsystems; reactions are grouped by the subsystem or pathway that their identifiers have in BiGG, VMH, KEGG or MetaCyc, so a group may be only a fragment of its pathway.

- 2-Keto-3-deoxy-6-phosphogluconate <=> Pyruvate + Glyceraldehyde3-phosphate in the cytosol. 2-dehydro-3-deoxy-D-gluconate-6-phosphate D-glyceraldehyde-3-phosphate-lyase (EC 4.1.2.-, 4.1.2.14), encoded by 645463.3.peg.3700 and 645463.3.peg.3700.
- Glyceraldehyde3-phosphate + Sedoheptulose7-phosphate <=> D-fructose-6-phosphate + D-Erythrose4-phosphate in the cytosol. sedoheptulose-7-phosphate:D-glyceraldehyde-3-phosphate glyceronetransferase (EC 2.2.1.2), encoded by 645463.3.peg.2158 or 645463.3.peg.2366 or 645463.3.peg.3111.
- deoxyribose-5-phosphate <=> Acetaldehyde + Glyceraldehyde3-phosphate in the cytosol. 2-deoxy-D-ribose-5-phosphate acetaldehyde-lyase (D-glyceraldehyde-3-phosphate-forming) (EC 4.1.2.4), encoded by 645463.3.peg.1428.
- Glyceraldehyde3-phosphate + Sedoheptulose7-phosphate <=> ribose-5-phosphate + D-Xylulose5-phosphate in the cytosol. Sedoheptulose-7-phosphate:D-glyceraldehyde-3-phosphate glycolaldehyde transferase (EC 2.2.1.1), encoded by (645463.3.peg.3499 or 645463.3.peg.2359) and (645463.3.peg.2358 or 645463.3.peg.3498).
- ATP + ribose-5-phosphate => AMP + H+ + PRPP in the cytosol. ATP:D-ribose-5-phosphate diphosphotransferase (EC 2.7.6.1), encoded by 645463.3.peg.3556.
- Ribose 1-phosphate <=> ribose-5-phosphate in the cytosol. D-Ribose 1,5-phosphomutase (EC 5.4.2.2, 5.4.2.7), no gene assigned.
- ribose-5-phosphate <=> D-Ribulose5-phosphate in the cytosol. D-ribose-5-phosphate aldose-ketose-isomerase (EC 5.3.1.6), no gene assigned.
- D-Ribulose5-phosphate <=> D-Xylulose5-phosphate in the cytosol. D-Ribulose-5-phosphate 3-epimerase (EC 5.1.3.1), encoded by 645463.3.peg.2356 or 645463.3.peg.2621 or 645463.3.peg.3114 or 645463.3.peg.239.
- ATP + D-Ribose => ADP + H+ + ribose-5-phosphate in the cytosol. ATP:D-ribose 5-phosphotransferase (EC 2.7.1.15), encoded by 645463.3.peg.319.
- ATP + Glycerate => ADP + H+ + 2-Phospho-D-glycerate in the cytosol. ATP:(R)-glycerate 2-phosphotransferase (EC 2.7.1.-, 2.7.1.165, 2.7.1.31), encoded by 645463.3.peg.1272.
- deoxyribose-1-phosphate <=> deoxyribose-5-phosphate in the cytosol. 2-Deoxy-D-ribose 1-phosphate 1,5-phosphomutase (EC 5.4.2.7), encoded by 645463.3.peg.1128.
- ATP + Thyminose => ADP + H+ + deoxyribose-5-phosphate in the cytosol. Ribokinase (EC 2.7.1.15), encoded by 645463.3.peg.319.